One subsystem of Path2Models BMID000000140328, a genome-scale metabolic model of Tropheryma whipplei (strain Twist): 4 reactions and 4 genes.
The model assigns no subsystems; reactions are grouped by the KEGG pathway of their KEGG reaction, so a group may be only a fragment of its pathway. Arrows are two-way because the pipeline did not curate directions.

- D-xylulose 5-phosphate(2-) <=> D-ribulose 5-phosphate(2-) in the intracellular. D-Ribulose-5-phosphate 3-epimerase (EC 5.1.3.1), encoded by TWT357.
- D-xylulose 5-phosphate(2-) <=> L-ribulose 5-phosphate(2-) in the intracellular. L-ribulose-5-phosphate 4-epimerase (EC 5.1.3.4), encoded by TWT647.
- L-xylulose 5-phosphate(2-) <=> L-ribulose 5-phosphate(2-) in the intracellular. L-ribulose-5-phosphate 3-epimerase (EC 5.-.-.-, 5.1.3.1, 5.1.3.22), encoded by TWT648.
- H(+) + 3-dehydro-L-gulonate 6-phosphate <=> L-xylulose 5-phosphate(2-) + CO(2) in the intracellular. 3-dehydro-L-gulonate-6-phosphate carboxy-lyase (EC 4.1.1.85), encoded by TWT649.

Genes: TWT357, TWT647, TWT649, TWT648

Subsystem: Pentose and glucuronate interconversions